Pathway: Mycolic acid biosynthesis - Alteromonas sp. Mac1
KEGG pathway ale00074
Organism: Alteromonas sp. Mac1 (Prokaryotes > Bacteria > other Gammaproteobacteria > Alteromonas)
Genes are placed on KEGG's reference pathway by orthology. The organism may not use every step.
Class: Metabolism > Lipid metabolism

Reactions:
Malonyl-CoA + Acyl-carrier protein => Malonyl-[acyl-carrier protein]. Malonyl-CoA + Acyl-carrier protein <=> CoA + Malonyl-[acyl-carrier protein] (R01626, EC 2.3.1.39). Catalysed by [acyl-carrier-protein] S-malonyltransferase: AV939_07015.
Apo-[acyl-carrier protein] => Acyl-carrier protein. CoA + Apo-[acyl-carrier protein] <=> Adenosine 3',5'-bisphosphate + Acyl-carrier protein (R01625, EC 2.7.8.7). Catalysed by holo-[acyl-carrier protein] synthase: AV939_04020; enterobactin synthetase component D / holo-[acyl-carrier protein] synthase: AV939_01215.

Other genes on the map:
AV939_02730: hypothetical protein [K02078]
AV939_07005: acyl carrier protein [K02078]
